A KEGG organism pathway
Organism: Jatropha curcas (Barbados nut) (Eukaryotes > Plants > Eudicots > Spurge family)
Genes are placed on KEGG's reference pathway by orthology. The organism may not use every step.

## Reaction sequence 1
Step 1: Pyruvate => (S)-2-Acetolactate. (S)-2-Acetolactate + CO2 <=> 2 Pyruvate (R00226, EC 2.2.1.6). Catalysed by acetolactate synthase I/II/III large subunit: CSR1 (105648795); acetolactate synthase I/III small subunit: 105636661, 105639445.
Step 2: (S)-2-Acetolactate <=> 3-Hydroxy-3-methyl-2-oxobutanoic acid (R05071, EC 1.1.1.86). Catalysed by ketol-acid reductoisomerase: 105639577, 105649652.
Step 3: 3-Hydroxy-3-methyl-2-oxobutanoic acid => (R)-2,3-Dihydroxy-3-methylbutanoate. (R)-2,3-Dihydroxy-3-methylbutanoate + NADP+ <=> 3-Hydroxy-3-methyl-2-oxobutanoic acid + NADPH + H+ (R04440, EC 1.1.1.86). Catalysed by ketol-acid reductoisomerase: 105639577, 105649652.
Alternative to steps 2-3: (S)-2-Acetolactate => (R)-2,3-Dihydroxy-3-methylbutanoate. (R)-2,3-Dihydroxy-3-methylbutanoate + NADP+ <=> (S)-2-Acetolactate + NADPH + H+ (R04439, EC 1.1.1.86). Catalysed by ketol-acid reductoisomerase: 105639577, 105649652.
Step 4: (R)-2,3-Dihydroxy-3-methylbutanoate => 3-Methyl-2-oxobutanoic acid. (R)-2,3-Dihydroxy-3-methylbutanoate <=> 3-Methyl-2-oxobutanoic acid + H2O (R04441, EC 4.2.1.9). Catalysed by dihydroxy-acid dehydratase: 105650373.
Step 5: 3-Methyl-2-oxobutanoic acid <=> L-Valine. L-Valine + 2-Oxoglutarate <=> 3-Methyl-2-oxobutanoic acid + L-Glutamate (R01214, EC 2.6.1.42). Catalysed by branched-chain amino acid aminotransferase: 105630793, 105630794, 105630795, 105639892.
Step 6: New starting compound: 2-Oxobutanoate => (S)-2-Aceto-2-hydroxybutanoate. Pyruvate + 2-Oxobutanoate <=> (S)-2-Aceto-2-hydroxybutanoate + CO2 (R08648, EC 2.2.1.6). Catalysed by acetolactate synthase I/II/III large subunit: CSR1; acetolactate synthase I/III small subunit: 105636661, 105639445.
Step 7: (S)-2-Aceto-2-hydroxybutanoate <=> (R)-3-Hydroxy-3-methyl-2-oxopentanoate (R05069, EC 1.1.1.86). Catalysed by ketol-acid reductoisomerase: 105639577, 105649652.
Step 8: (R)-3-Hydroxy-3-methyl-2-oxopentanoate => (R)-2,3-Dihydroxy-3-methylpentanoate. (R)-2,3-Dihydroxy-3-methylpentanoate + NADP+ <=> (R)-3-Hydroxy-3-methyl-2-oxopentanoate + NADPH + H+ (R05068, EC 1.1.1.86). Catalysed by ketol-acid reductoisomerase: 105639577, 105649652.
Step 9: (R)-2,3-Dihydroxy-3-methylpentanoate => (S)-3-Methyl-2-oxopentanoic acid. (R)-2,3-Dihydroxy-3-methylpentanoate <=> (S)-3-Methyl-2-oxopentanoic acid + H2O (R05070, EC 4.2.1.9). Catalysed by dihydroxy-acid dehydratase: 105650373.
Step 10: (S)-3-Methyl-2-oxopentanoic acid <=> L-Isoleucine. L-Isoleucine + 2-Oxoglutarate <=> (S)-3-Methyl-2-oxopentanoic acid + L-Glutamate (R02199, EC 2.6.1.42). Catalysed by branched-chain amino acid aminotransferase: 105630793, 105630794, 105630795, 105639892.

## Reaction sequence 2
Step 1: Oxaloacetate + Acetyl-CoA => Citrate. Citrate + CoA <=> Acetyl-CoA + H2O + Oxaloacetate (R00351, EC 2.3.3.1). Catalysed by citrate synthase: CSY3 (105644297), ATCS (105650329).
Step 2: Citrate => Isocitrate. Citrate <=> cis-Aconitate + H2O (R01325, EC 4.2.1.3). Catalysed by aconitate hydratase: 105632965, ACO1 (105647082), 105648160. Then: Isocitrate <=> cis-Aconitate + H2O (R01900, EC 4.2.1.3). Catalysed by aconitate hydratase: 105632965, ACO1, 105648160. Alternatively: Citrate <=> Isocitrate (R01324, EC 4.2.1.3). Catalysed by aconitate hydratase: 105632965, ACO1, 105648160.
Step 3: Isocitrate => 2-Oxoglutarate. Isocitrate + NADP+ <=> Oxalosuccinate + NADPH + H+ (R01899, EC 1.1.1.42). Catalysed by isocitrate dehydrogenase: 105632404, CICDH (105636154), 105641272. Then: Oxalosuccinate <=> 2-Oxoglutarate + CO2 (R00268, EC 1.1.1.42). Catalysed by isocitrate dehydrogenase: 105632404, CICDH, 105641272. Alternatively: Isocitrate + NADP+ <=> 2-Oxoglutarate + CO2 + NADPH + H+ (R00267, EC 1.1.1.42). Catalysed by isocitrate dehydrogenase: 105632404, CICDH, 105641272. Alternatively: Isocitrate + NAD+ <=> 2-Oxoglutarate + CO2 + NADH + H+ (R00709, EC 1.1.1.41). Catalysed by isocitrate dehydrogenase (NAD+): 105628547, 105639114.

## Reaction sequence 3
Step 1: L-Glutamate => N-Acetyl-L-glutamate. Acetyl-CoA + L-Glutamate <=> CoA + N-Acetyl-L-glutamate (R00259, EC 2.3.1.1). Catalysed by glutamate N-acetyltransferase / amino-acid N-acetyltransferase: 105636263; amino-acid N-acetyltransferase: 105639860.
Step 2: N-Acetyl-L-glutamate => N-Acetyl-L-glutamate 5-phosphate. ATP + N-Acetyl-L-glutamate <=> ADP + N-Acetyl-L-glutamate 5-phosphate (R02649, EC 2.7.2.8). Catalysed by acetylglutamate kinase: NAGK (105629834).
Step 3: N-Acetyl-L-glutamate 5-phosphate => N-Acetyl-L-glutamate 5-semialdehyde. N-Acetyl-L-glutamate 5-semialdehyde + Orthophosphate + NADP+ <=> N-Acetyl-L-glutamate 5-phosphate + NADPH + H+ (R03443, EC 1.2.1.38). Catalysed by N-acetyl-gamma-glutamyl-phosphate reductase: 105634240.
Step 4: N-Acetyl-L-glutamate 5-semialdehyde => N-Acetylornithine. N-Acetylornithine + 2-Oxoglutarate <=> N-Acetyl-L-glutamate 5-semialdehyde + L-Glutamate (R02283, EC 2.6.1.11). Catalysed by acetylornithine aminotransferase: 105634781, 105646188.
Step 5: N-Acetylornithine => L-Ornithine. N-Acetylornithine + H2O <=> Acetate + L-Ornithine (R00669, EC 3.5.1.14, 3.5.1.16). Catalysed by acetylornithine deacetylase: 105637402; aminoacylase: 105638915. Alternatively: N-Acetylornithine + L-Glutamate <=> L-Ornithine + N-Acetyl-L-glutamate (R02282, EC 2.3.1.35). Catalysed by glutamate N-acetyltransferase / amino-acid N-acetyltransferase: 105636263.

## Reaction sequence 4
Step 1: 3-Methyl-2-oxobutanoic acid + Acetyl-CoA => alpha-Isopropylmalate. alpha-Isopropylmalate + CoA <=> Acetyl-CoA + 3-Methyl-2-oxobutanoic acid + H2O (R01213, EC 2.3.3.13). Catalysed by 2-isopropylmalate synthase: 105629285.
Step 2: alpha-Isopropylmalate => (2R,3S)-3-Isopropylmalate. alpha-Isopropylmalate <=> 2-Isopropylmaleate + H2O (R03968, EC 4.2.1.33). Catalysed by 3-isopropylmalate/(R)-2-methylmalate dehydratase large subunit: IIL1 (105638423); 3-isopropylmalate/(R)-2-methylmalate dehydratase small subunit: 105632287. Then: (2R,3S)-3-Isopropylmalate <=> 2-Isopropylmaleate + H2O (R04001, EC 4.2.1.33). Catalysed by 3-isopropylmalate/(R)-2-methylmalate dehydratase large subunit: IIL1; 3-isopropylmalate/(R)-2-methylmalate dehydratase small subunit: 105632287.
Step 3: (2R,3S)-3-Isopropylmalate => 4-Methyl-2-oxopentanoate. (2R,3S)-3-Isopropylmalate + NAD+ <=> (2S)-2-Isopropyl-3-oxosuccinate + NADH + H+ (R04426, EC 1.1.1.85). Catalysed by 3-isopropylmalate dehydrogenase: 105634785. Then: 4-Methyl-2-oxopentanoate + CO2 <=> (2S)-2-Isopropyl-3-oxosuccinate (R01652). Non-enzymatic.

## Reaction sequence 5 (genes listed for only part of it)
Step 1: Pyruvate => (R)-2-Methylmalate. Reaction R07399. No gene is listed for this step.
Step 2: (R)-2-Methylmalate => 2-Methylmaleate. (R)-2-Methylmalate <=> 2-Methylmaleate + H2O (R03896, EC 4.2.1.35). Catalysed by 3-isopropylmalate/(R)-2-methylmalate dehydratase large subunit: IIL1; 3-isopropylmalate/(R)-2-methylmalate dehydratase small subunit: 105632287.
Step 3: 2-Methylmaleate => D-erythro-3-Methylmalate. 2-Methylmaleate + H2O <=> D-erythro-3-Methylmalate (R03898, EC 4.2.1.35). Catalysed by 3-isopropylmalate/(R)-2-methylmalate dehydratase large subunit: IIL1; 3-isopropylmalate/(R)-2-methylmalate dehydratase small subunit: 105632287.
Step 4: D-erythro-3-Methylmalate => 2-Oxobutanoate. 2-Oxobutanoate + CO2 + NADH + H+ <=> D-erythro-3-Methylmalate + NAD+ (R00994, EC 1.1.1.85). Catalysed by 3-isopropylmalate dehydrogenase: 105634785.

## Further reactions
L-Aspartate => 4-Phospho-L-aspartate. ATP + L-Aspartate <=> ADP + 4-Phospho-L-aspartate (R00480, EC 2.7.2.4). Catalysed by aspartate kinase: CARAB-AK-LYS (105630203).
4-Phospho-L-aspartate => L-Aspartate 4-semialdehyde. L-Aspartate 4-semialdehyde + Orthophosphate + NADP+ <=> 4-Phospho-L-aspartate + NADPH + H+ (R02291, EC 1.2.1.11). Catalysed by aspartate-semialdehyde dehydrogenase: 105634132.
2-Oxoglutarate <=> L-Glutamate. L-Alanine + 2-Oxoglutarate <=> Pyruvate + L-Glutamate (R00258, EC 2.6.1.2). Catalysed by glutamate--glyoxylate aminotransferase: AOAT2 (105644652).
Links 2-Oxoglutarate + L-Phenylalanine and L-Glutamate + Phenylpyruvate. L-Phenylalanine + 2-Oxoglutarate <=> Phenylpyruvate + L-Glutamate (R00694, EC 2.6.1.1). Catalysed by aspartate aminotransferase, chloroplastic: ASP5 (105637582); aspartate aminotransferase, cytoplasmic: 105637736; aspartate aminotransferase, mitochondrial: ASP1 (105646860), 105648054.
Links 2-Oxoglutarate + L-Tyrosine and L-Glutamate + 3-(4-Hydroxyphenyl)pyruvate. L-Tyrosine + 2-Oxoglutarate <=> 3-(4-Hydroxyphenyl)pyruvate + L-Glutamate (R00734, EC 2.6.1.1). Catalysed by aspartate aminotransferase, chloroplastic: ASP5; aspartate aminotransferase, cytoplasmic: 105637736; aspartate aminotransferase, mitochondrial: ASP1, 105648054.
2-Oxoglutarate => Succinyl-CoA. 2-Oxoglutarate + CoA + NAD+ <=> Succinyl-CoA + CO2 + NADH + H+ (R08549, EC 1.2.1.105). Catalysed by 2-oxoglutarate dehydrogenase E1 component: 105637265, 105641575; dihydrolipoyl dehydrogenase: 105643517, 105643594; 2-oxoglutarate dehydrogenase E2 component (dihydrolipoamide succinyltransferase): 105632984.
2-Oxoadipate => Glutaryl-CoA. 2-Oxoadipate + CoA + NAD+ <=> Glutaryl-CoA + CO2 + NADH + H+ (R01933, EC 1.2.1.-). Catalysed by dihydrolipoyl dehydrogenase: 105643517, 105643594; 2-oxoglutarate dehydrogenase E2 component (dihydrolipoamide succinyltransferase): 105632984.
Pyruvate => Acetyl-CoA. Pyruvate + CoA + NAD+ <=> Acetyl-CoA + CO2 + NADH + H+ (R00209, EC 1.2.1.104). Catalysed by pyruvate dehydrogenase E1 component subunit alpha: 105642773, 105649820; pyruvate dehydrogenase E1 component subunit beta: 105634002, 105647330, MAB1 (105648748); dihydrolipoyl dehydrogenase: 105643517, 105643594; pyruvate dehydrogenase E2 component (dihydrolipoyllysine-residue acetyltransferase): 105629946, 105631428, LTA2 (105642014), LTA3 (105648410).
3-Methyl-2-oxobutanoic acid => 2-Methylpropanoyl-CoA. 3-Methyl-2-oxobutanoic acid + CoA + NAD+ <=> 2-Methylpropanoyl-CoA + CO2 + NADH + H+ (R01210, EC 1.2.1.25). Catalysed by 2-oxoisovalerate dehydrogenase E1 component subunit alpha: 105629187, 105632758; 2-oxoisovalerate dehydrogenase E1 component subunit beta: 105640999; dihydrolipoyl dehydrogenase: 105643517, 105643594; 2-oxoisovalerate dehydrogenase E2 component (dihydrolipoyl transacylase): BCE2 (105643455).
L-Valine => (E)-2-Methylpropanal oxime. L-Valine + 2 Oxygen + 2 [Reduced NADPH---hemoprotein reductase] <=> (E)-2-Methylpropanal oxime + 2 [Oxidized NADPH---hemoprotein reductase] + CO2 + 3 H2O (R08663, EC 1.14.14.38). Catalysed by valine N-monooxygenase: 105641619, 105650274.
2-Oxobutanoate <=> (S)-2-Aminobutanoate. (S)-2-Aminobutanoate + 2-Oxoglutarate <=> 2-Oxobutanoate + L-Glutamate (R10991, EC 2.6.1.42). Catalysed by branched-chain amino acid aminotransferase: 105630793, 105630794, 105630795, 105639892.
2-Oxobutanoate <=> (S)-2-Aminobutanoate. L-Alanine + 2-Oxobutanoate <=> Pyruvate + (S)-2-Aminobutanoate (R10992, EC 2.6.1.44). Catalysed by alanine-glyoxylate transaminase / (R)-3-amino-2-methylpropionate-pyruvate transaminase: AGT2 (105636516), 105648063.
(S)-3-Methyl-2-oxopentanoic acid => (S)-2-Methylbutanoyl-CoA. (S)-3-Methyl-2-oxopentanoic acid + CoA + NAD+ <=> (S)-2-Methylbutanoyl-CoA + CO2 + NADH + H+ (R03171, EC 1.2.1.25). Catalysed by 2-oxoisovalerate dehydrogenase E1 component subunit alpha: 105629187, 105632758; 2-oxoisovalerate dehydrogenase E1 component subunit beta: 105640999; dihydrolipoyl dehydrogenase: 105643517, 105643594; 2-oxoisovalerate dehydrogenase E2 component (dihydrolipoyl transacylase): BCE2.
Oxaloacetate <=> L-Aspartate. L-Aspartate + 2-Oxoglutarate <=> Oxaloacetate + L-Glutamate (R00355, EC 2.6.1.1). Catalysed by aspartate aminotransferase, chloroplastic: ASP5; aspartate aminotransferase, cytoplasmic: 105637736; aspartate aminotransferase, mitochondrial: ASP1, 105648054.
alpha-Isopropylmalate => (2R,3S)-3-Isopropylmalate. (2R,3S)-3-Isopropylmalate <=> alpha-Isopropylmalate (R10170, EC 4.2.1.33). Catalysed by 3-isopropylmalate/(R)-2-methylmalate dehydratase large subunit: IIL1; 3-isopropylmalate/(R)-2-methylmalate dehydratase small subunit: 105632287.
(2R,3S)-3-Isopropylmalate => 4-Methyl-2-oxopentanoate. (2R,3S)-3-Isopropylmalate + NAD+ <=> 4-Methyl-2-oxopentanoate + CO2 + NADH + H+ (R10052, EC 1.1.1.85). Catalysed by 3-isopropylmalate dehydrogenase: 105634785.
4-Methyl-2-oxopentanoate <=> L-Leucine. L-Leucine + 2-Oxoglutarate <=> 4-Methyl-2-oxopentanoate + L-Glutamate (R01090, EC 2.6.1.42). Catalysed by branched-chain amino acid aminotransferase: 105630793, 105630794, 105630795, 105639892.
4-Methyl-2-oxopentanoate => 3-Methylbutanoyl-CoA. 4-Methyl-2-oxopentanoate + CoA + NAD+ <=> 3-Methylbutanoyl-CoA + CO2 + NADH + H+ (R01651, EC 1.2.1.25). Catalysed by 2-oxoisovalerate dehydrogenase E1 component subunit alpha: 105629187, 105632758; 2-oxoisovalerate dehydrogenase E1 component subunit beta: 105640999; dihydrolipoyl dehydrogenase: 105643517, 105643594; 2-oxoisovalerate dehydrogenase E2 component (dihydrolipoyl transacylase): BCE2.
L-Alanine <=> Pyruvate. L-Alanine + Glyoxylate <=> Pyruvate + Glycine (R00369, EC 2.6.1.44). Catalysed by alanine-glyoxylate transaminase / (R)-3-amino-2-methylpropionate-pyruvate transaminase: AGT2, 105648063; alanine-glyoxylate transaminase / serine-glyoxylate transaminase / serine-pyruvate transaminase: AGT (105635948); glutamate--glyoxylate aminotransferase: AOAT2.
Indolylmethylthiohydroximate => Indolylmethyl-desulfoglucosinolate. Indolylmethylthiohydroximate + UDP-glucose <=> Indolylmethyl-desulfoglucosinolate + UDP (R08164, EC 2.4.1.195). Catalysed by N-hydroxythioamide S-beta-glucosyltransferase: 105640428, UGT74B1 (105649838).
2-(2'-Methylthio)ethylmalic acid <=> 3-(2'-Methylthio)ethylmalic acid (R08620, EC 4.2.1.170). Catalysed by 3-isopropylmalate/(R)-2-methylmalate dehydratase large subunit: IIL1.
Links 2-Oxo-5-methylthiopentanoic acid and Homomethionine. 2-Oxo-5-methylthiopentanoic acid + L-Amino acid <=> Homomethionine + 2-Oxo acid (R08622, EC 2.6.1.-). Catalysed by branched-chain amino acid aminotransferase: 105630793, 105630794, 105630795, 105639892.
4-Methylthiobutylthiohydroximate => 3-Methylthiopropyl-desulfoglucosinolate. 4-Methylthiobutylthiohydroximate + UDP-glucose <=> 3-Methylthiopropyl-desulfoglucosinolate + UDP (R08668, EC 2.4.1.195). Catalysed by N-hydroxythioamide S-beta-glucosyltransferase: 105640428, UGT74B1.
2-(3'-Methylthio)propylmalic acid <=> 3-(3'-Methylthio)propylmalic acid (R08624, EC 4.2.1.170). Catalysed by 3-isopropylmalate/(R)-2-methylmalate dehydratase large subunit: IIL1.
Links 2-Oxo-6-methylthiohexanoic acid and Dihomomethionine. 2-Oxo-6-methylthiohexanoic acid + L-Amino acid <=> Dihomomethionine + 2-Oxo acid (R08626, EC 2.6.1.-). Catalysed by branched-chain amino acid aminotransferase: 105630793, 105630794, 105630795, 105639892.
2-(4'-Methylthio)butylmalic acid <=> 3-(4'-Methylthio)butylmalic acid (R08628, EC 4.2.1.170). Catalysed by 3-isopropylmalate/(R)-2-methylmalate dehydratase large subunit: IIL1.
2-(5'-Methylthio)pentylmalic acid <=> 3-(5'-Methylthio)pentylmalic acid (R08634, EC 4.2.1.170). Catalysed by 3-isopropylmalate/(R)-2-methylmalate dehydratase large subunit: IIL1.
2-(6'-Methylthio)hexylmalic acid <=> 3-(6'-Methylthio)hexylmalic acid (R08641, EC 4.2.1.170). Catalysed by 3-isopropylmalate/(R)-2-methylmalate dehydratase large subunit: IIL1.
2-(7'-Methylthio)heptylmalic acid <=> 3-(7'-Methylthio)heptylmalic acid (R08645, EC 4.2.1.170). Catalysed by 3-isopropylmalate/(R)-2-methylmalate dehydratase large subunit: IIL1.
Phenylacetothiohydroximate => Benzyl-desulfoglucosinolate. UDP-glucose + Phenylacetothiohydroximate <=> UDP + Desulfoglucotropeolin (R03213, EC 2.4.1.195). Catalysed by N-hydroxythioamide S-beta-glucosyltransferase: 105640428, UGT74B1.

Name of this pathway: 2-Oxocarboxylic acid metabolism - Jatropha curcas (Barbados nut)
KEGG pathway jcu01210
Class: Pathway map

2-Oxocarboxylic acids, also called 2-oxo acids and alpha-keto acids, are the most elementary set of metabolites that includes pyruvate (2-oxopropanoate), 2-oxobutanoate, oxaloacetate (2-oxosuccinate) and 2-oxoglutarate. This diagram illustrates the architecture of chain extension and modification reaction modules for 2-oxocarboxylic acids. The chain extension module RM001 is a tricarboxylic pathway where acetyl-CoA derived carbon is used to extend the chain length by one. The chain modification modules RM002 (including RM032) and RM033, together with a reductive amination step (RC00006 or RC00036), generate basic and branched-chain amino acids, respectively. The modification module RM030 is used in the biosynthesis of glucosinolates, a class of plant secondary metabolites, for conversion to oxime followed by addition of thio-glucose moiety. Furthermore, the chain extension from 2-oxoadipate to 2-oxosuberate is followed by coenzyme B biosynthesis in methonogenic archaea.

## Modules complete in this genome
Valine/isoleucine biosynthesis, pyruvate => valine / 2-oxobutanoate => isoleucine (M00019)
Ornithine biosynthesis, glutamate => ornithine (M00028)
Citrate cycle, first carbon oxidation, oxaloacetate => 2-oxoglutarate (M00010)
Leucine biosynthesis, 2-oxoisovalerate => 2-oxoisocaproate (M00432)
Pyruvate oxidation, pyruvate => acetyl-CoA (M00307)
